eciSM966 (ecModels, model): Alanine, aspartate and glutamate metabolism
Organism: an organism that the file does not name
57 reactions and 23 genes.

- (S)-1-pyrroline-5-carboxylate [mitochondrion] + 2 H2O [mitochondrion] + NAD [mitochondrion] + 0.00018519 prot_W0TC82 [cytoplasm] → H+ [mitochondrion] + L-glutamate [mitochondrion] + NADH [mitochondrion]. (S)-1-pyrroline-5-carboxylate:NAD+ oxidoreductase (No1), encoded by KLMA_30424.
- L-glutamate + pyruvate → 2-oxoglutarate + L-alanine in the mitochondrion. L-Alanine:2-oxoglutarate aminotransferase (reversible) (EC 2.6.1.2), encoded by ALT1.
- 2-oxoglutarate + L-alanine → L-glutamate + pyruvate in the mitochondrion. L-Alanine:2-oxoglutarate aminotransferase (EC 2.6.1.2), encoded by ALT1.
- L-glutamate + oxaloacetate → pmet_r_0592_REV in the mitochondrion. L-Aspartate:2-oxoglutarate aminotransferase (reversible) (arm), encoded by AAT1 or AAT2.
- 4.8393e-07 prot_W0T718 [cytoplasm] + pmet_r_0592_REV [mitochondrion] → 2-oxoglutarate [mitochondrion] + L-aspartate [mitochondrion]. L-Aspartate:2-oxoglutarate aminotransferase (reversible) (No1), encoded by AAT1.
- 2-oxoglutarate + L-aspartate → pmet_r_0592 in the mitochondrion. L-Aspartate:2-oxoglutarate aminotransferase (arm), encoded by AAT1 or AAT2.
- 8.6266e-07 prot_W0T718 [cytoplasm] + pmet_r_0592 [mitochondrion] → L-glutamate [mitochondrion] + oxaloacetate [mitochondrion]. L-Aspartate:2-oxoglutarate aminotransferase (No1), encoded by AAT1.
- 8.6266e-07 prot_W0T8Z5 [cytoplasm] + pmet_r_0592 [mitochondrion] → L-glutamate [mitochondrion] + oxaloacetate [mitochondrion]. L-Aspartate:2-oxoglutarate aminotransferase (No2), encoded by AAT2.
- 4.8393e-07 prot_W0T8Z5 [cytoplasm] + pmet_r_0592_REV [mitochondrion] → 2-oxoglutarate [mitochondrion] + L-aspartate [mitochondrion]. L-Aspartate:2-oxoglutarate aminotransferase (reversible) (No2), encoded by AAT2.
- (S)-1-pyrroline-5-carboxylate [mitochondrion] + 2 H2O [mitochondrion] + NADP(+) [mitochondrion] + 0.00018519 prot_W0TC82 [cytoplasm] → H+ [mitochondrion] + L-glutamate [mitochondrion] + NADPH [mitochondrion]. (S)-1-pyrroline-5-carboxylate:NADP+ oxidoreductase (No1), encoded by KLMA_30424.
- H2O + NAD + succinic semialdehyde → pmet_r_0600 in the mitochondrion. Succinate-semialdehyde:NAD+ oxidoreductase (arm), encoded by gabD or gabD.
- 1.2291e-05 prot_W0T9G3 [cytoplasm] + pmet_r_0600 [mitochondrion] → 2 H+ [mitochondrion] + NADH [mitochondrion] + succinate [mitochondrion]. Succinate-semialdehyde:NAD+ oxidoreductase (No1), encoded by gabD.
- 1.2291e-05 prot_W0TF38 [cytoplasm] + pmet_r_0600 [mitochondrion] → 2 H+ [mitochondrion] + NADH [mitochondrion] + succinate [mitochondrion]. Succinate-semialdehyde:NAD+ oxidoreductase (No2), encoded by gabD.
- H2O + NADP(+) + succinic semialdehyde → pmet_r_0602 in the mitochondrion. Succinate-semialdehyde:NADP+ oxidoreductase (arm), encoded by gabD or gabD.
- 1.2291e-05 prot_W0T9G3 [cytoplasm] + pmet_r_0602 [mitochondrion] → 2 H+ [mitochondrion] + NADPH [mitochondrion] + succinate [mitochondrion]. Succinate-semialdehyde:NADP+ oxidoreductase (No1), encoded by gabD.
- 1.2291e-05 prot_W0TF38 [cytoplasm] + pmet_r_0602 [mitochondrion] → 2 H+ [mitochondrion] + NADPH [mitochondrion] + succinate [mitochondrion]. Succinate-semialdehyde:NADP+ oxidoreductase (No2), encoded by gabD.
- H2O + L-glutamate + NADP(+) → 2-oxoglutarate + ammonium + H+ + NADPH in the cytoplasm. L-Glutamate:NADP+ oxidoreductase (deaminating) (EC 1.4.1.3, 1.4.1.4), encoded by GDH3.
- 2-oxoglutarate + H+ + L-glutamine + NADH + 3.9683e-06 prot_W0TD39 → 2 L-glutamate + NAD in the cytoplasm. L-glutamate:NAD+ oxidoreductase (transaminating) (No1), encoded by GLT1.
- ammonium + ATP + L-glutamate + 5.2709e-06 prot_W0TGP2 → ADP + H+ + L-glutamine + phosphate in the cytoplasm. L-Glutamate:ammonia ligase (ADP-forming) (No1), encoded by GLN1.
- ATP + H2O + L-aspartate + L-glutamine → AMP + diphosphate + H+ + L-asparagine + L-glutamate in the cytoplasm. L-aspartate:L-glutamine amido-ligase (AMP-forming) (EC 6.3.5.4), encoded by ASN1 or KLMA_20665.
- H2O + L-asparagine → ammonium + L-aspartate in the cytoplasm. L-Asparagine amidohydrolase (EC 3.5.1.1, 3.5.1.38), encoded by ASP1.
- ammonium + ATP + L-aspartate → AMP + diphosphate + H+ + L-asparagine in the cytoplasm. L-aspartate:ammonia ligase (AMP-forming) (EC 6.3.1.1, 6.3.5.4), encoded by ASN1 or KLMA_20665.
- ATP + L-aspartate + L-citrulline → (N(omega)-L-arginino)succinic acid + AMP + diphosphate + H+ in the cytoplasm. L-Citrulline:L-aspartate ligase (AMP-forming) (EC 6.3.4.5), encoded by ARG1.
- (N(omega)-L-arginino)succinic acid + 9.4805e-08 prot_W0T3S7 → fumarate + L-arginine in the cytoplasm. 2-(Nomega-L-arginino)succinate arginine-lyase (fumarate-forming) (No1), encoded by ARG4.
- 2-oxoglutarate + L-aspartate → pmet_r_0591 in the cytoplasm. L-Aspartate:2-oxoglutarate aminotransferase (arm), encoded by AAT1 or AAT2.
- pmet_r_0591 + 8.6266e-07 prot_W0T718 → L-glutamate + oxaloacetate in the cytoplasm. L-Aspartate:2-oxoglutarate aminotransferase (No1), encoded by AAT1.
- H+ + L-glutamate + 4.6874e-06 prot_W0TAN7 → carbon dioxide + gamma-aminobutyrate in the cytoplasm. L-glutamate 1-carboxy-lyase (4-aminobutanoate-forming) (No1), encoded by GAD1.
- 2-oxoglutarate + gamma-aminobutyrate → pmet_r_0605 in the cytoplasm. 4-aminobutanoate:2-oxoglutarate aminotransferase (arm), encoded by ARG8 or CAR2 or UGA1.
- pmet_r_0605 + 0.00017921 prot_W0TIQ0 → L-glutamate + succinic semialdehyde in the cytoplasm. 4-aminobutanoate:2-oxoglutarate aminotransferase (No1), encoded by ARG8.
- L-glutamate + oxaloacetate → pmet_r_0591_REV in the cytoplasm. L-Aspartate:2-oxoglutarate aminotransferase (reversible) (arm), encoded by AAT1 or AAT2.
- 4.8393e-07 prot_W0T718 + pmet_r_0591_REV → 2-oxoglutarate + L-aspartate in the cytoplasm. L-Aspartate:2-oxoglutarate aminotransferase (reversible) (No1), encoded by AAT1.
- 2-oxoglutarate + ammonium + H+ + NADH → pmet_r_0586 in the cytoplasm. L-Glutamate:NAD+ oxidoreductase (deaminating) (arm), encoded by GDH2 or GDH3.
- pmet_r_0586 + 8.0749e-07 prot_W0T6D8 → H2O + L-glutamate + NAD in the cytoplasm. L-Glutamate:NAD+ oxidoreductase (deaminating) (No1), encoded by GDH2.
- L-glutamate + succinic semialdehyde → pmet_r_0605_REV in the cytoplasm. 4-aminobutanoate:2-oxoglutarate aminotransferase (reversible) (arm), encoded by ARG8 or CAR2 or UGA1.
- 0.00017921 prot_W0TIQ0 + pmet_r_0605_REV → 2-oxoglutarate + gamma-aminobutyrate in the cytoplasm. 4-aminobutanoate:2-oxoglutarate aminotransferase (reversible) (No1), encoded by ARG8.
- 2.8534e-06 prot_W0TB47 + pmet_r_0605_REV → 2-oxoglutarate + gamma-aminobutyrate in the cytoplasm. 4-aminobutanoate:2-oxoglutarate aminotransferase (reversible) (No2), encoded by CAR2.
- 1.8038e-05 prot_W0T9B9 + pmet_r_0605_REV → 2-oxoglutarate + gamma-aminobutyrate in the cytoplasm. 4-aminobutanoate:2-oxoglutarate aminotransferase (reversible) (No3), encoded by UGA1.
- pmet_r_0586 + 8.0749e-07 prot_W0TCB9 → H2O + L-glutamate + NAD in the cytoplasm. L-Glutamate:NAD+ oxidoreductase (deaminating) (No2), encoded by GDH3.
- 4.8393e-07 prot_W0T8Z5 + pmet_r_0591_REV → 2-oxoglutarate + L-aspartate in the cytoplasm. L-Aspartate:2-oxoglutarate aminotransferase (reversible) (No2), encoded by AAT2.
- H2O + NAD + succinic semialdehyde → pmet_r_0599 in the cytoplasm. Succinate-semialdehyde:NAD+ oxidoreductase (arm), encoded by gabD or gabD.
- pmet_r_0599 + 1.2291e-05 prot_W0T9G3 → 2 H+ + NADH + succinate in the cytoplasm. Succinate-semialdehyde:NAD+ oxidoreductase (No1), encoded by gabD.
- pmet_r_0599 + 1.2291e-05 prot_W0TF38 → 2 H+ + NADH + succinate in the cytoplasm. Succinate-semialdehyde:NAD+ oxidoreductase (No2), encoded by gabD.
- H2O + NADP(+) + succinic semialdehyde → pmet_r_0601 in the cytoplasm. Succinate-semialdehyde:NADP+ oxidoreductase (arm), encoded by gabD or gabD.
- 1.2291e-05 prot_W0T9G3 + pmet_r_0601 → 2 H+ + NADPH + succinate in the cytoplasm. Succinate-semialdehyde:NADP+ oxidoreductase (No1), encoded by gabD.
- 1.2291e-05 prot_W0TF38 + pmet_r_0601 → 2 H+ + NADPH + succinate in the cytoplasm. Succinate-semialdehyde:NADP+ oxidoreductase (No2), encoded by gabD.
- pmet_r_0605 + 2.8534e-06 prot_W0TB47 → L-glutamate + succinic semialdehyde in the cytoplasm. 4-aminobutanoate:2-oxoglutarate aminotransferase (No2), encoded by CAR2.
- pmet_r_0605 + 1.8038e-05 prot_W0T9B9 → L-glutamate + succinic semialdehyde in the cytoplasm. 4-aminobutanoate:2-oxoglutarate aminotransferase (No3), encoded by UGA1.
- pmet_r_0591 + 8.6266e-07 prot_W0T8Z5 → L-glutamate + oxaloacetate in the cytoplasm. L-Aspartate:2-oxoglutarate aminotransferase (No2), encoded by AAT2.
- H2O + L-glutamine → pmet_r_0589 in the cytoplasm. L-Glutamine amidohydrolase (arm), encoded by ASN1 or CPA1 or CPA2 or KLMA_20665 or URA2.
- pmet_r_0589 + 1.0443e-07 prot_W0TIZ7 → ammonium + L-glutamate in the cytoplasm. L-Glutamine amidohydrolase (No1), encoded by ASN1.
- 1.0443e-07 prot_W0TD58 + pmet_r_0589 → ammonium + L-glutamate in the cytoplasm. L-Glutamine amidohydrolase (No2), encoded by CPA1.
- 1.0443e-07 prot_W0TK04 + pmet_r_0589 → ammonium + L-glutamate in the cytoplasm. L-Glutamine amidohydrolase (No3), encoded by CPA2.
- pmet_r_0589 + 1.0443e-07 prot_W0T7U1 → ammonium + L-glutamate in the cytoplasm. L-Glutamine amidohydrolase (No4), encoded by KLMA_20665.
- 1.0443e-07 prot_W0TE50 + pmet_r_0589 → ammonium + L-glutamate in the cytoplasm. L-Glutamine amidohydrolase (No5), encoded by URA2.
- D-fructose 6-phosphate + H+ + L-glutamine + 7.8247e-06 prot_W0T6B9 → alpha-D-glucosamine 6-phosphate + L-glutamate in the cytoplasm. L-glutamine:D-fructose-6-phosphate isomerase (deaminating); (No1), encoded by GFA1.
- glyoxylate + L-alanine + 2.1204e-06 prot_W0T562 → L-glycine + pyruvate in the cytoplasm. L-Alanine:glyoxylate aminotransferase (No1), encoded by AGX1.
- L-glycine + pyruvate + 0.0007716 prot_W0T562 → glyoxylate + L-alanine in the cytoplasm. L-Alanine:glyoxylate aminotransferase (reversible) (No1), encoded by AGX1.

Genes: ALT1, GDH3, ASN1, KLMA_20665, ASP1, ARG1, GLT1, GDH2, GLN1, CPA1, CPA2, URA2, GAD1, AAT1, AAT2, AGX1, KLMA_30424, gabD, GFA1, ARG4, ARG8, CAR2, UGA1